One subsystem of SRR9222439.asm1 (Gibbons-Lab/2021_microbiome_course_data), a genome-scale metabolic model of an organism or community that the file does not name: 12 reactions and 9 genes.
The model file names no subsystems; reactions are grouped by the subsystem or pathway that their identifiers have in BiGG, VMH, KEGG or MetaCyc, so a group may be only a fragment of its pathway.

1. 3-sulfino-alanine transaminase (irreversible), EC 2.6.1.1
   3-Sulfino-L-alanine + 2-Oxoglutarate + H+ <-> 3-Sulfinopyruvate + L-Glutamate  (cytosol)
   Genes: k141_76_132 or k141_76_357

2. Alanyl aminopeptidase (cys-gly), EC 3.4.11.1, 3.4.11.2, 3.4.11.23, 3.4.13.-, 3.4.13.18
   Cys Gly + H2O -> L-Cysteine + Glycine  (cytosol)
   Genes: k141_56_7 or k141_76_316 or k141_76_529 or (k141_56_136 and k141_76_529)

3. Cysteine desulfurase
   L-Cysteine <-> L-Alanine + Sulfur  (cytosol)
   Genes: k141_56_7

4. Cysteine transaminase, EC 2.6.1.1, 2.6.1.3
   2-Oxoglutarate + L-Cysteine -> L-Glutamate + Mercaptopyruvate  (cytosol)
   Genes: k141_76_132 or k141_76_357

5. ASPA2
   3-Sulfino-L-alanine + 2-Oxoglutarate + H+ -> 3-Sulfinopyruvate + L-Glutamate  (cytosol)
   Genes: k141_76_357

6. Serine O-acetyltransferase, EC 2.3.1.30
   Acetyl-CoA + L-Serine <-> O-Acetyl-L-serine + CoA  (cytosol)
   Genes: k141_56_319

7. Cysteine synthase  Thiosulfate, EC 2.5.1.47, 2.5.1.49, 4.2.99.8
   O-Acetyl-L-serine + Reduced thioredoxin + Thiosulfate -> Acetate + L-Cysteine + H+ + Sulfite + Oxidized thioredoxin  (cytosol)
   Genes: k141_56_5

8. Sulfite reductase (NADPH2), EC 1.8.1.2
   5 H+ + 3 NADPH + Sulfite -> 3 H2O + Hydrogen sulfide + 3 NADP+  (cytosol)
   Genes: k141_56_257

9. Cysteine synthase, EC 2.5.1.47, 2.5.1.65
   O-Acetyl-L-serine + Hydrogen sulfide -> Acetate + L-Cysteine + H+  (cytosol)
   Genes: k141_56_5

10. Cysteine synthase, EC 2.5.1.47, 2.5.1.65
   O-Acetyl-L-serine + Hydrogen sulfide -> Acetate + L-Cysteine + H+  (cytosol)
   Genes: k141_56_5

11. O-acetyl-L-serine sulfhydrylase, EC 2.5.1.47
   O-Acetyl-L-serine + Thiosulfate -> Acetate + S-Sulfo-L-cysteine  (cytosol)
   Genes: k141_56_5

12. S-sulfo-L-cysteine sulfite lyase
   2 Reduced glutathione + S-Sulfo-L-cysteine -> L-Cysteine + Oxidized glutathione + H+ + Sulfite  (cytosol)

Genes: k141_76_132, k141_76_357, k141_56_5, k141_56_7, k141_76_316, k141_76_529, k141_56_136, k141_56_319, k141_56_257

Subsystem: Cysteine Metabolism